Pathway: Biosynthesis of cofactors - Leucobacter allii
KEGG pathway lall01240
Organism: Leucobacter allii (Prokaryotes > Bacteria > Actinomycetota > Leucobacter)
Projected from a reference pathway through KEGG orthologs, so not all of it need apply to this organism.
Class: Pathway map

Heme biosynthesis, bacteria, glutamyl-tRNA => coproporphyrin III => heme (module M00926, complete in this genome):
1. L-Glutamyl-tRNA(Glu) => (S)-4-Amino-5-oxopentanoate. L-Glutamyl-tRNA(Glu) + NADPH + H+ <=> (S)-4-Amino-5-oxopentanoate + tRNA(Glu) + NADP+ (R04109, EC 1.2.1.70). Catalysed by glutamyl-tRNA reductase: MUN78_12645.
2. (S)-4-Amino-5-oxopentanoate => 5-Aminolevulinate. 5-Aminolevulinate <=> (S)-4-Amino-5-oxopentanoate (R02272, EC 5.4.3.8). Catalysed by glutamate-1-semialdehyde 2,1-aminomutase: MUN78_12285, MUN78_12610.
3. 5-Aminolevulinate => Porphobilinogen. 2 5-Aminolevulinate <=> Porphobilinogen + 2 H2O (R00036, EC 4.2.1.24). Catalysed by porphobilinogen synthase: hemB (MUN78_12615).
4. Porphobilinogen => Hydroxymethylbilane. 4 Porphobilinogen + H2O <=> Hydroxymethylbilane + 4 Ammonia (R00084, EC 2.5.1.61). Catalysed by hydroxymethylbilane synthase: hemC (MUN78_12625).
5. Hydroxymethylbilane => Uroporphyrinogen III. Hydroxymethylbilane <=> Uroporphyrinogen III + H2O (R03165, EC 4.2.1.75). Catalysed by uroporphyrinogen-III synthase: MUN78_00030.
6. Uroporphyrinogen III => Coproporphyrinogen III. Uroporphyrinogen III <=> Coproporphyrinogen III + 4 CO2 (R03197, EC 4.1.1.37). Catalysed by uroporphyrinogen decarboxylase: hemE (MUN78_12640).
7. Coproporphyrinogen III => Coproporphyrin III. Coproporphyrinogen III + 3 Oxygen <=> Coproporphyrin III + 3 Hydrogen peroxide (R04178, EC 1.3.3.15). Catalysed by protoporphyrinogen/coproporphyrinogen III oxidase: MUN78_12630.
8. Coproporphyrin III => Fe-coproporphyrin III. Fe-coproporphyrin III + 2 H+ <=> Coproporphyrin III + Fe2+ (R11329, EC 4.99.1.9). Catalysed by protoporphyrin/coproporphyrin ferrochelatase: MUN78_07520.
9. Fe-coproporphyrin III => Heme. Fe-coproporphyrin III + 2 Hydrogen peroxide <=> Heme + 2 CO2 + 4 H2O (R11522, EC 1.3.98.5). Catalysed by hydrogen peroxide-dependent heme synthase: MUN78_07515.

Pyrimidine ribonucleotide biosynthesis, UMP => UDP/UTP,CDP/CTP (module M00052, complete in this genome):
1. UMP <=> UDP. ATP + UMP <=> ADP + UDP (R00158, EC 2.7.4.22). Catalysed by uridylate kinase: pyrH (MUN78_08615).
2. UDP <=> UTP. ATP + UDP <=> ADP + UTP (R00156, EC 2.7.4.6). Catalysed by nucleoside-diphosphate kinase: ndk (MUN78_06690).
3. UTP => CTP. ATP + UTP + Ammonia <=> ADP + Orthophosphate + CTP (R00571, EC 6.3.4.2). Catalysed by CTP synthase: MUN78_02760. Alternatively: ATP + UTP + L-Glutamine + H2O <=> ADP + Orthophosphate + CTP + L-Glutamate (R00573, EC 6.3.4.2). Catalysed by CTP synthase: MUN78_02760.
4. CTP <=> CDP. ATP + CDP <=> ADP + CTP (R00570, EC 2.7.4.6). Catalysed by nucleoside-diphosphate kinase: ndk.

Coenzyme A biosynthesis, pantothenate => CoA (module M00120, complete in this genome):
1. Pantothenate => D-4'-Phosphopantothenate. ATP + Pantothenate <=> ADP + D-4'-Phosphopantothenate (R03018, EC 2.7.1.33). Catalysed by type I pantothenate kinase: coaA (MUN78_03845).
2. D-4'-Phosphopantothenate => (R)-4'-Phosphopantothenoyl-L-cysteine. CTP + D-4'-Phosphopantothenate + L-Cysteine <=> CMP + Diphosphate + (R)-4'-Phosphopantothenoyl-L-cysteine (R04231, EC 6.3.2.5). Catalysed by phosphopantothenoylcysteine decarboxylase / phosphopantothenate---cysteine ligase: MUN78_08845.
3. (R)-4'-Phosphopantothenoyl-L-cysteine => Pantetheine 4'-phosphate. (R)-4'-Phosphopantothenoyl-L-cysteine <=> Pantetheine 4'-phosphate + CO2 (R03269, EC 4.1.1.36). Catalysed by phosphopantothenoylcysteine decarboxylase / phosphopantothenate---cysteine ligase: MUN78_08845.
4. Pantetheine 4'-phosphate => Dephospho-CoA. ATP + Pantetheine 4'-phosphate <=> Diphosphate + Dephospho-CoA (R03035, EC 2.7.7.3). Catalysed by pantetheine-phosphate adenylyltransferase: coaD (MUN78_08155).
5. Dephospho-CoA => CoA. ATP + Dephospho-CoA <=> ADP + CoA (R00130, EC 2.7.1.24). Catalysed by dephospho-CoA kinase: coaE (MUN78_06070).

Adenine ribonucleotide biosynthesis, IMP => ADP,ATP (module M00049, complete in this genome):
1. IMP => N6-(1,2-Dicarboxyethyl)-AMP. GTP + IMP + L-Aspartate <=> GDP + Orthophosphate + N6-(1,2-Dicarboxyethyl)-AMP (R01135, EC 6.3.4.4). Catalysed by adenylosuccinate synthase: MUN78_00180.
2. N6-(1,2-Dicarboxyethyl)-AMP => AMP. N6-(1,2-Dicarboxyethyl)-AMP <=> Fumarate + AMP (R01083, EC 4.3.2.2). Catalysed by adenylosuccinate lyase: purB (MUN78_15735).
3. AMP => ADP. ATP + AMP <=> 2 ADP (R00127, EC 2.7.4.3). Catalysed by adenylate kinase: MUN78_03780.
4. ADP => ATP. ATP + NDP <=> ADP + Nucleoside triphosphate (R00331, EC 2.7.4.6). Catalysed by nucleoside-diphosphate kinase: ndk.

Heme biosynthesis, plants and bacteria, glutamate => heme (module M00121, partly present):
1. L-Glutamate => L-Glutamyl-tRNA(Glu). tRNA(Glu) + L-Glutamate + ATP <=> L-Glutamyl-tRNA(Glu) + Diphosphate + AMP (R05578, EC 6.1.1.17). Catalysed by glutamyl-tRNA synthetase: gluQRS (MUN78_06180).
2. L-Glutamyl-tRNA(Glu) => (S)-4-Amino-5-oxopentanoate. Reaction R04109 (MUN78_12645), as in step 1 of module M00926.
3. (S)-4-Amino-5-oxopentanoate => 5-Aminolevulinate. Reaction R02272 (MUN78_12285, MUN78_12610), as in step 2 of module M00926.
4. 5-Aminolevulinate => Porphobilinogen. Reaction R00036 (hemB), as in step 3 of module M00926.
5. Porphobilinogen => Hydroxymethylbilane. Reaction R00084 (hemC), as in step 4 of module M00926.
6. Hydroxymethylbilane => Uroporphyrinogen III. Reaction R03165 (MUN78_00030), as in step 5 of module M00926.
7. Uroporphyrinogen III => Coproporphyrinogen III. Reaction R03197 (hemE), as in step 6 of module M00926.
8. Coproporphyrinogen III => Protoporphyrinogen IX. Reaction R03220 or R06895. No gene is listed for this step.
9. Protoporphyrinogen IX => Protoporphyrin. Protoporphyrinogen IX + 3 Oxygen <=> Protoporphyrin + 3 Hydrogen peroxide (R03222, EC 1.3.3.4). Catalysed by protoporphyrinogen/coproporphyrinogen III oxidase: MUN78_12630.
10. Protoporphyrin => Heme. Protoporphyrin + Fe2+ <=> Heme + 2 H+ (R00310, EC 4.98.1.1). Catalysed by protoporphyrin/coproporphyrin ferrochelatase: MUN78_07520.

Riboflavin biosynthesis, plants and bacteria, GTP => riboflavin/FMN/FAD (module M00125, partly present):
1. GTP => 2,5-Diamino-6-(5-phospho-D-ribosylamino)pyrimidin-4(3H)-one. GTP + 4 H2O <=> Formate + 2,5-Diamino-6-(5-phospho-D-ribosylamino)pyrimidin-4(3H)-one + 2 Orthophosphate (R00425, EC 3.5.4.25). Catalysed by GTP cyclohydrolase II: MUN78_09915; 3,4-dihydroxy 2-butanone 4-phosphate synthase / GTP cyclohydrolase II: ribA (MUN78_00255).
2. 2,5-Diamino-6-(5-phospho-D-ribosylamino)pyrimidin-4(3H)-one => 5-Amino-6-(5'-phosphoribosylamino)uracil. 2,5-Diamino-6-(5-phospho-D-ribosylamino)pyrimidin-4(3H)-one + H2O <=> 5-Amino-6-(5'-phosphoribosylamino)uracil + Ammonia (R03459, EC 3.5.4.26). Catalysed by diaminohydroxyphosphoribosylaminopyrimidine deaminase / 5-amino-6-(5-phosphoribosylamino)uracil reductase: ribD (MUN78_00265).
3. 5-Amino-6-(5'-phosphoribosylamino)uracil => 5-Amino-6-(5'-phospho-D-ribitylamino)uracil. 5-Amino-6-(5'-phospho-D-ribitylamino)uracil + NADP+ <=> 5-Amino-6-(5'-phosphoribosylamino)uracil + NADPH + H+ (R03458, EC 1.1.1.193). Catalysed by diaminohydroxyphosphoribosylaminopyrimidine deaminase / 5-amino-6-(5-phosphoribosylamino)uracil reductase: ribD.
4. 5-Amino-6-(5'-phospho-D-ribitylamino)uracil => 5-Amino-6-(1-D-ribitylamino)uracil. Reaction R07280. No gene is listed for this step.
5. New starting compound: D-Ribulose 5-phosphate => L-3,4-Dihydroxybutan-2-one 4-phosphate. D-Ribulose 5-phosphate <=> L-3,4-Dihydroxybutan-2-one 4-phosphate + Formate (R07281, EC 4.1.99.12). Catalysed by 3,4-dihydroxy 2-butanone 4-phosphate synthase / GTP cyclohydrolase II: ribA.
6. 5-Amino-6-(1-D-ribitylamino)uracil + L-3,4-Dihydroxybutan-2-one 4-phosphate => 6,7-Dimethyl-8-(D-ribityl)lumazine. 5-Amino-6-(1-D-ribitylamino)uracil + L-3,4-Dihydroxybutan-2-one 4-phosphate <=> 6,7-Dimethyl-8-(D-ribityl)lumazine + 2 H2O + Orthophosphate (R04457, EC 2.5.1.78). Catalysed by 6,7-dimethyl-8-ribityllumazine synthase: ribH (MUN78_00250).
7. 6,7-Dimethyl-8-(D-ribityl)lumazine => Riboflavin. 2 6,7-Dimethyl-8-(D-ribityl)lumazine <=> Riboflavin + 5-Amino-6-(1-D-ribitylamino)uracil (R00066, EC 2.5.1.9). Catalysed by riboflavin synthase: MUN78_00260.
8. Riboflavin => FMN. ATP + Riboflavin <=> ADP + FMN (R00549, EC 2.7.1.26). Catalysed by riboflavin kinase / FMN adenylyltransferase: MUN78_02440.
9. FMN => FAD. ATP + FMN <=> Diphosphate + FAD (R00161, EC 2.7.7.2). Catalysed by riboflavin kinase / FMN adenylyltransferase: MUN78_02440.

De novo pyrimidine biosynthesis, glutamine (+ PRPP) => UMP (module M00051, partly present):
1. L-Glutamine => Carbamoyl phosphate. 2 ATP + L-Glutamine + HCO3- + H2O <=> 2 ADP + Orthophosphate + L-Glutamate + Carbamoyl phosphate (R00575, EC 6.3.5.5). Catalysed by carbamoyl-phosphate synthase large subunit: carB (MUN78_07570); carbamoyl-phosphate synthase small subunit: carA (MUN78_07575).
2. Carbamoyl phosphate => N-Carbamoyl-L-aspartate. Carbamoyl phosphate + L-Aspartate <=> Orthophosphate + N-Carbamoyl-L-aspartate (R01397, EC 2.1.3.2). Catalysed by aspartate carbamoyltransferase catalytic subunit: MUN78_07590.
3. N-Carbamoyl-L-aspartate => (S)-Dihydroorotate. (S)-Dihydroorotate + H2O <=> N-Carbamoyl-L-aspartate (R01993, EC 3.5.2.3). Catalysed by dihydroorotase: MUN78_07585.
4. (S)-Dihydroorotate => Orotate. (S)-Dihydroorotate + Quinone <=> Orotate + Hydroquinone (R01868, EC 1.3.5.2). Catalysed by dihydroorotate dehydrogenase: MUN78_06395.
5. Orotate + 5-Phospho-alpha-D-ribose 1-diphosphate => Orotidine 5'-phosphate. Orotidine 5'-phosphate + Diphosphate <=> Orotate + 5-Phospho-alpha-D-ribose 1-diphosphate (R01870, EC 2.4.2.10). Catalysed by orotate phosphoribosyltransferase: pyrE (MUN78_13730).
6. Orotidine 5'-phosphate => UMP. Orotidine 5'-phosphate <=> UMP + CO2 (R00965, EC 4.1.1.23). Catalysed by orotidine-5'-phosphate decarboxylase: pyrF (MUN78_07565).

Menaquinone biosynthesis, chorismate (+ polyprenyl-PP) => menaquinol (module M00116, partly present):
1. Chorismate <=> Isochorismate. Reaction R01717. No gene is listed for this step.
2. Isochorismate => 2-Succinyl-5-enolpyruvyl-6-hydroxy-3-cyclohexene-1-carboxylate. Isochorismate + 2-Oxoglutarate <=> 2-Succinyl-5-enolpyruvyl-6-hydroxy-3-cyclohexene-1-carboxylate + CO2 (R08165, EC 2.2.1.9). Catalysed by 2-succinyl-5-enolpyruvyl-6-hydroxy-3-cyclohexene-1-carboxylate synthase: menD (MUN78_13850).
3. 2-Succinyl-5-enolpyruvyl-6-hydroxy-3-cyclohexene-1-carboxylate => (1R,6R)-6-Hydroxy-2-succinylcyclohexa-2,4-diene-1-carboxylate. Reaction R08166. No gene is listed for this step.
4. (1R,6R)-6-Hydroxy-2-succinylcyclohexa-2,4-diene-1-carboxylate => 2-Succinylbenzoate. 2-Succinylbenzoate + H2O <=> (1R,6R)-6-Hydroxy-2-succinylcyclohexa-2,4-diene-1-carboxylate (R04031, EC 4.2.1.113). Catalysed by o-succinylbenzoate synthase: MUN78_00770.
5. 2-Succinylbenzoate => 2-Succinylbenzoyl-CoA. ATP + 2-Succinylbenzoate + CoA <=> AMP + Diphosphate + 2-Succinylbenzoyl-CoA (R04030, EC 6.2.1.26). Catalysed by o-succinylbenzoate---CoA ligase: MUN78_13885.
6. 2-Succinylbenzoyl-CoA => 1,4-Dihydroxy-2-naphthoyl-CoA. 2-Succinylbenzoyl-CoA <=> 1,4-Dihydroxy-2-naphthoyl-CoA + H2O (R07263, EC 4.1.3.36). Catalysed by naphthoate synthase: MUN78_00780, MUN78_12300.
7. 1,4-Dihydroxy-2-naphthoyl-CoA => 1,4-Dihydroxy-2-naphthoate. Reaction R07262. No gene is listed for this step.
8. 1,4-Dihydroxy-2-naphthoate + all-trans-Polyprenyl diphosphate => Demethylmenaquinol. all-trans-Polyprenyl diphosphate + 1,4-Dihydroxy-2-naphthoate <=> Demethylmenaquinol + Diphosphate + CO2 (R10757, EC 2.5.1.74). Catalysed by 1,4-dihydroxy-2-naphthoate polyprenyltransferase: MUN78_13880.
9. Demethylmenaquinol => Menaquinol. Demethylmenaquinol + S-Adenosyl-L-methionine <=> Menaquinol + S-Adenosyl-L-homocysteine (R09736, EC 2.1.1.163). Catalysed by demethylmenaquinone methyltransferase / 2-methoxy-6-polyprenyl-1,4-benzoquinol methylase: MUN78_13815.

Tetrahydrofolate biosynthesis, mediated by ribA and trpF, GTP => THF (module M00840, partly present):
1. GTP => 2,5-Diamino-6-(5-phospho-D-ribosylamino)pyrimidin-4(3H)-one. Reaction R00425 (MUN78_09915, ribA), as in step 1 of module M00125.
2. 2,5-Diamino-6-(5-phospho-D-ribosylamino)pyrimidin-4(3H)-one => Dihydroneopterin phosphate. Reaction R11072. No gene is listed for this step.
3. Dihydroneopterin phosphate => 7,8-Dihydroneopterin. Reaction R04621. No gene is listed for this step.
4. 7,8-Dihydroneopterin => 6-(Hydroxymethyl)-7,8-dihydropterin. 7,8-Dihydroneopterin <=> Glycolaldehyde + 6-(Hydroxymethyl)-7,8-dihydropterin (R03504, EC 4.1.2.25). Catalysed by 7,8-dihydroneopterin aldolase/epimerase/oxygenase: folB (MUN78_11320).
5. 6-(Hydroxymethyl)-7,8-dihydropterin => 6-Hydroxymethyl-7,8-dihydropterin diphosphate. ATP + 6-(Hydroxymethyl)-7,8-dihydropterin <=> AMP + 6-Hydroxymethyl-7,8-dihydropterin diphosphate (R03503, EC 2.7.6.3). Catalysed by 2-amino-4-hydroxy-6-hydroxymethyldihydropteridine diphosphokinase: folK (MUN78_11315).
6. From the product of step 4: 6-(Hydroxymethyl)-7,8-dihydropterin => Dihydropteroate. Reaction R03066. No gene is listed for this step.
7. From the product of step 5: 6-Hydroxymethyl-7,8-dihydropterin diphosphate => Dihydropteroate. Reaction R03067. No gene is listed for this step.
8. Dihydropteroate => Dihydrofolate. ATP + Dihydropteroate + L-Glutamate <=> ADP + Orthophosphate + Dihydrofolate (R02237, EC 6.3.2.12, 6.3.2.17). Catalysed by dihydrofolate synthase / folylpolyglutamate synthase: MUN78_06700.
9. Dihydrofolate <=> Tetrahydrofolate. Tetrahydrofolate + NAD+ <=> Dihydrofolate + NADH + H+ (R00936, EC 1.5.1.3). Catalysed by dihydrofolate reductase: MUN78_05065. Alternatively: Tetrahydrofolate + NADP+ <=> Dihydrofolate + NADPH + H+ (R00939, EC 1.5.1.3). Catalysed by dihydrofolate reductase: MUN78_05065.

Pantothenate biosynthesis, valine/L-aspartate => pantothenate (module M00119, partly present):
1. L-Valine <=> 3-Methyl-2-oxobutanoic acid. L-Valine + 2-Oxoglutarate <=> 3-Methyl-2-oxobutanoic acid + L-Glutamate (R01214, EC 2.6.1.42). Catalysed by branched-chain amino acid aminotransferase: MUN78_05595.
2. 3-Methyl-2-oxobutanoic acid => 2-Dehydropantoate. 5,10-Methylenetetrahydrofolate + 3-Methyl-2-oxobutanoic acid + H2O <=> Tetrahydrofolate + 2-Dehydropantoate (R01226, EC 2.1.2.11). Catalysed by 3-methyl-2-oxobutanoate hydroxymethyltransferase: panB (MUN78_13135).
3. 2-Dehydropantoate => (R)-Pantoate. (R)-Pantoate + NADP+ <=> 2-Dehydropantoate + NADPH + H+ (R02472, EC 1.1.1.169). Catalysed by 2-dehydropantoate 2-reductase: MUN78_14540.
4. New starting compound: L-Aspartate => beta-Alanine. Reaction R00489. No gene is listed for this step.
5. (R)-Pantoate + beta-Alanine => Pantothenate. ATP + (R)-Pantoate + beta-Alanine <=> AMP + Diphosphate + Pantothenate (R02473, EC 6.3.2.1). Catalysed by pantoate--beta-alanine ligase: panC (MUN78_13140).

Molybdenum cofactor biosynthesis, GTP => molybdenum cofactor (module M00880, partly present):
1. GTP => (8S)-3',8-Cyclo-7,8-dihydroguanosine 5'-triphosphate. GTP + S-Adenosyl-L-methionine + Reduced acceptor <=> (8S)-3',8-Cyclo-7,8-dihydroguanosine 5'-triphosphate + 5'-Deoxyadenosine + L-Methionine + Acceptor (R09394, EC 4.1.99.22). Catalysed by GTP 3',8-cyclase: moaA (MUN78_04715).
2. (8S)-3',8-Cyclo-7,8-dihydroguanosine 5'-triphosphate => Precursor Z. (8S)-3',8-Cyclo-7,8-dihydroguanosine 5'-triphosphate + H2O <=> Precursor Z + Diphosphate (R11372, EC 4.6.1.17). Catalysed by cyclic pyranopterin monophosphate synthase: moaC (MUN78_04685).
3. Precursor Z => Molybdopterin. Precursor Z + 2 Thiocarboxy-[sulfur-carrier protein] <=> Molybdopterin + 2 Sulfur-carrier protein (R09395, EC 2.8.1.12). Catalysed by molybdopterin synthase catalytic subunit: MUN78_04710.
4. Molybdopterin => Adenylated molybdopterin. Reaction R09726. No gene is listed for this step.
5. Adenylated molybdopterin => Molybdoenzyme molybdenum cofactor. Adenylated molybdopterin + Molybdate <=> Molybdoenzyme molybdenum cofactor + AMP + H2O (R09735, EC 2.10.1.1). Catalysed by molybdopterin molybdotransferase: MUN78_04690, MUN78_04765.

C1-unit interconversion, prokaryotes (module M00140, partly present):
1. Tetrahydrofolate => 5,10-Methylenetetrahydrofolate. 5,10-Methylenetetrahydrofolate + Glycine + H2O <=> Tetrahydrofolate + L-Serine (R00945, EC 2.1.2.1). Catalysed by glycine hydroxymethyltransferase: MUN78_12995.
2. 5,10-Methylenetetrahydrofolate <=> 5,10-Methenyltetrahydrofolate. 5,10-Methylenetetrahydrofolate + NADP+ <=> 5,10-Methenyltetrahydrofolate + NADPH (R01220, EC 1.5.1.5). Catalysed by methylenetetrahydrofolate dehydrogenase (NADP+) / methenyltetrahydrofolate cyclohydrolase: MUN78_12990.
3. 5,10-Methenyltetrahydrofolate <=> 10-Formyltetrahydrofolate. 5,10-Methenyltetrahydrofolate + H2O <=> 10-Formyltetrahydrofolate + H+ (R01655, EC 3.5.4.9). Catalysed by methylenetetrahydrofolate dehydrogenase (NADP+) / methenyltetrahydrofolate cyclohydrolase: MUN78_12990.
4. 10-Formyltetrahydrofolate => Tetrahydrofolate. Reaction R00943. No gene is listed for this step.

NAD biosynthesis, aspartate => quinolinate => NAD (module M00115, partly present):
1. L-Aspartate => Iminoaspartate. L-Aspartate + Oxygen <=> Iminoaspartate + Hydrogen peroxide (R00481, EC 1.4.3.16). Catalysed by L-aspartate oxidase: MUN78_10785.
2. Iminoaspartate => Quinolinate. Reaction R04292. No gene is listed for this step.
3. Quinolinate => Nicotinate D-ribonucleotide. Nicotinate D-ribonucleotide + Diphosphate + CO2 <=> Quinolinate + 5-Phospho-alpha-D-ribose 1-diphosphate (R03348, EC 2.4.2.19). Catalysed by nicotinate-nucleotide pyrophosphorylase (carboxylating): nadC (MUN78_10780).
4. Nicotinate D-ribonucleotide => Deamino-NAD+. ATP + Nicotinate D-ribonucleotide <=> Diphosphate + Deamino-NAD+ (R03005, EC 2.7.7.18). Catalysed by nicotinate-nucleotide adenylyltransferase: nadD (MUN78_06115).
5. Deamino-NAD+ => NAD+. Reaction R00189 or R00257. No gene is listed for this step.

Further reactions:
- Malonyl-[acp] methyl ester => 3-Ketoglutaryl-[acp] methyl ester. Malonyl-[acp] methyl ester + Malonyl-[acyl-carrier protein] <=> 3-Ketoglutaryl-[acp] methyl ester + CO2 + Acyl-carrier protein (R10115, EC 2.3.1.179). Catalysed by 3-oxoacyl-[acyl-carrier-protein] synthase II: MUN78_07485, MUN78_11370.
- 3-Ketoglutaryl-[acp] methyl ester => 3-Hydroxyglutaryl-[acp] methyl ester. 3-Ketoglutaryl-[acp] methyl ester + NADPH + H+ <=> 3-Hydroxyglutaryl-[acp] methyl ester + NADP+ (R10116, EC 1.1.1.100). Catalysed by 3-oxoacyl-[acyl-carrier protein] reductase: MUN78_00435, MUN78_02520, MUN78_03360, MUN78_05025, fabG (MUN78_06525), fabG (MUN78_12275), MUN78_13775.
- Glutaryl-[acp] methyl ester => 3-Ketopimeloyl-[acp] methyl ester. Glutaryl-[acp] methyl ester + Malonyl-[acyl-carrier protein] <=> 3-Ketopimeloyl-[acp] methyl ester + CO2 + Acyl-carrier protein (R10119, EC 2.3.1.179). Catalysed by 3-oxoacyl-[acyl-carrier-protein] synthase II: MUN78_07485, MUN78_11370.
- 3-Ketopimeloyl-[acp] methyl ester => 3-Hydroxypimeloyl-[acp] methyl ester. 3-Ketopimeloyl-[acp] methyl ester + NADPH + H+ <=> 3-Hydroxypimeloyl-[acp] methyl ester + NADP+ (R10120, EC 1.1.1.100). Catalysed by 3-oxoacyl-[acyl-carrier protein] reductase: MUN78_00435, MUN78_02520, MUN78_03360, MUN78_05025, fabG, MUN78_13775.
- Thiamin monophosphate => Thiamin diphosphate. ATP + Thiamin monophosphate <=> ADP + Thiamin diphosphate (R00617, EC 2.7.4.16). Catalysed by thiamine-monophosphate kinase: thiL (MUN78_08230).
- 4-Hydroxy-3-polyprenylbenzoate => 2-Polyprenylphenol. 2-Polyprenylphenol + CO2 <=> 4-Hydroxy-3-polyprenylbenzoate (R04985, EC 4.1.1.98). Catalysed by flavin prenyltransferase: MUN78_14425.
- 2-Methoxy-6-all-trans-polyprenyl-1,4-benzoquinol => 5-Methoxy-2-methyl-3-(all-trans-polyprenyl)benzene-1,4-diol. S-Adenosyl-L-methionine + 2-Methoxy-6-all-trans-polyprenyl-1,4-benzoquinol <=> S-Adenosyl-L-homocysteine + 5-Methoxy-2-methyl-3-(all-trans-polyprenyl)benzene-1,4-diol (R09737, EC 2.1.1.201). Catalysed by demethylmenaquinone methyltransferase / 2-methoxy-6-polyprenyl-1,4-benzoquinol methylase: MUN78_13815.
- D-Fructose 6-phosphate => D-Mannose 6-phosphate. D-Mannose 6-phosphate <=> D-Fructose 6-phosphate (R00772, EC 5.3.1.8). Catalysed by mannose-6-phosphate isomerase: manA (MUN78_02430).
- D-Glucose 1-phosphate => UDP-glucose. UTP + D-Glucose 1-phosphate <=> Diphosphate + UDP-glucose (R00289, EC 2.7.7.9). Catalysed by UTP--glucose-1-phosphate uridylyltransferase: galU (MUN78_11980).
- 2-Oxo-3-hydroxy-4-phosphobutanoate <=> O-Phospho-4-hydroxy-L-threonine. O-Phospho-4-hydroxy-L-threonine + 2-Oxoglutarate <=> 2-Oxo-3-hydroxy-4-phosphobutanoate + L-Glutamate (R05085, EC 2.6.1.52). Catalysed by phosphoserine aminotransferase: serC (MUN78_12075).
- (2S)-2-Phospholactate => (2S)-Lactyl-2-diphospho-5'-guanosine. (2S)-2-Phospholactate + GTP <=> (2S)-Lactyl-2-diphospho-5'-guanosine + Diphosphate (R09397, EC 2.7.7.68). Catalysed by 2-phospho-L-lactate/phosphoenolpyruvate guanylyltransferase: MUN78_02055.
- (2S)-Lactyl-2-diphospho-5'-guanosine + 7,8-Didemethyl-8-hydroxy-5-deazariboflavin => Coenzyme F420-0. 7,8-Didemethyl-8-hydroxy-5-deazariboflavin + (2S)-Lactyl-2-diphospho-5'-guanosine <=> Coenzyme F420-0 + GMP (R09398, EC 2.7.8.28). Catalysed by LPPG:FO 2-phospho-L-lactate transferase: MUN78_01995.
- 3-Aminopropanal => beta-Alanine. 3-Aminopropanal + NAD+ + H2O <=> beta-Alanine + NADH + H+ (R00904, EC 1.2.1.3). Catalysed by aldehyde dehydrogenase (NAD+): MUN78_01350, MUN78_02045, MUN78_02470.
- Chorismate => 4-Amino-4-deoxychorismate. Chorismate + L-Glutamine <=> 4-Amino-4-deoxychorismate + L-Glutamate (R01716, EC 2.6.1.85). Catalysed by para-aminobenzoate synthetase component II: MUN78_15470; para-aminobenzoate synthetase: MUN78_07865.
- Phylloquinone => Phylloquinol. Phylloquinone + NADH + H+ <=> Phylloquinol + NAD+ (R03816, EC 1.6.5.2). Catalysed by NAD(P)H dehydrogenase (quinone): MUN78_14665.
- Heme => Heme O. Heme + H2O + trans,trans-Farnesyl diphosphate <=> Heme O + Diphosphate (R07411, EC 2.5.1.141). Catalysed by heme o synthase: MUN78_06605.
- Heme O => Heme A. Heme O + H2O + 2 Acceptor <=> Heme A + 2 Reduced acceptor (R07412, EC 1.17.99.9). Catalysed by heme a synthase: MUN78_06600.
- GTP => 7,8-Dihydroneopterin 3'-triphosphate. GTP + H2O <=> 7,8-Dihydroneopterin 3'-triphosphate + Formate (R00424, EC 3.5.4.16). Catalysed by GTP cyclohydrolase IA: folE (MUN78_00745).
- Menaquinone => Menaquinol. Menaquinone + H+ + NADH <=> Menaquinol + NAD+ (R02964, EC 1.6.5.2). Catalysed by NAD(P)H dehydrogenase (quinone): MUN78_14665.
- NAD+ => NADP+. ATP + NAD+ <=> ADP + NADP+ (R00104, EC 2.7.1.23). Catalysed by NAD+ kinase: MUN78_02745.
- Dihydrofolate <=> Folate. Dihydrofolate + NAD+ <=> Folate + NADH + H+ (R02235, EC 1.5.1.3). Catalysed by dihydrofolate reductase: MUN78_05065.
- Folate => Tetrahydrofolate. Tetrahydrofolate + 2 NAD+ <=> Folate + 2 NADH + 2 H+ (R00937, EC 1.5.1.3). Catalysed by dihydrofolate reductase: MUN78_05065.
- Tetrahydrofolate <=> THF-L-glutamate. ATP + Tetrahydrofolate + L-Glutamate <=> ADP + Orthophosphate + THF-L-glutamate (R00942, EC 6.3.2.17). Catalysed by dihydrofolate synthase / folylpolyglutamate synthase: MUN78_06700.
- Folate => Tetrahydrofolate. Tetrahydrofolate + 2 NADP+ <=> Folate + 2 NADPH + 2 H+ (R00940, EC 1.5.1.3). Catalysed by dihydrofolate reductase: MUN78_05065.
- Dihydrofolate <=> Folate. Dihydrofolate + NADP+ <=> Folate + NADPH + H+ (R02236, EC 1.5.1.3). Catalysed by dihydrofolate reductase: MUN78_05065.
- Enzyme N6-(dihydrolipoyl)lysine <=> Enzyme N6-(lipoyl)lysine. Enzyme N6-(dihydrolipoyl)lysine + NAD+ <=> Enzyme N6-(lipoyl)lysine + NADH + H+ (R07618, EC 1.8.1.4). Catalysed by dihydrolipoyl dehydrogenase: lpdA (MUN78_07325).
- Pyridoxal <=> Pyridoxal phosphate. ATP + Pyridoxal <=> ADP + Pyridoxal phosphate (R00174, EC 2.7.1.35). Catalysed by pyridoxine kinase: pdxY (MUN78_06170).
- L-Methionine => S-Adenosyl-L-methionine. Orthophosphate + Diphosphate + S-Adenosyl-L-methionine <=> ATP + L-Methionine + H2O (R00177, EC 2.5.1.6). Catalysed by S-adenosylmethionine synthetase: metK (MUN78_05935).
- Nicotinamide => Nicotinate. Nicotinamide + H2O <=> Nicotinate + Ammonia (R01268, EC 3.5.1.19). Catalysed by nicotinamidase/pyrazinamidase: MUN78_09430.
- Nicotinate => Nicotinate D-ribonucleotide. Nicotinate D-ribonucleotide + Diphosphate + ADP + Orthophosphate <=> Nicotinate + 5-Phospho-alpha-D-ribose 1-diphosphate + ATP + H2O + H+ (R01724, EC 6.3.4.21). Catalysed by nicotinate phosphoribosyltransferase: MUN78_08725.
- Pyridoxine <=> Pyridoxine phosphate. ATP + Pyridoxine <=> ADP + Pyridoxine phosphate (R01909, EC 2.7.1.35). Catalysed by pyridoxine kinase: pdxY.
- L-Cysteine => [Enzyme]-S-sulfanylcysteine. [Enzyme]-cysteine + L-Cysteine <=> [Enzyme]-S-sulfanylcysteine + L-Alanine (R07460, EC 2.8.1.7). Catalysed by cysteine desulfurase: MUN78_08565, MUN78_10775.
- Octanoic acid => [Lipoyl-carrier protein E2]-N6-octanoyl-L-lysine. ATP + Octanoic acid + Lipoyl-carrier protein E2 <=> [Lipoyl-carrier protein E2]-N6-octanoyl-L-lysine + AMP + Diphosphate (R12429, EC 6.3.1.20). Catalysed by lipoate---protein ligase: MUN78_14355.
- 7,8-Dihydrobiopterin => Tetrahydrobiopterin. Tetrahydrobiopterin + NADP+ <=> 7,8-Dihydrobiopterin + NADPH + H+ (R11765, EC 1.5.1.3). Catalysed by dihydrofolate reductase: MUN78_05065.
- THF-polyglutamate <=> THF-polyglutamate. ATP + THF-polyglutamate(n) + L-Glutamate <=> ADP + Orthophosphate + THF-polyglutamate(n+1) (R04241, EC 6.3.2.17). Catalysed by dihydrofolate synthase / folylpolyglutamate synthase: MUN78_06700.

Modules complete in this genome:
- Adenine ribonucleotide biosynthesis, IMP => ADP,ATP (M00049)
- Pyrimidine ribonucleotide biosynthesis, UMP => UDP/UTP,CDP/CTP (M00052)
- Coenzyme A biosynthesis, pantothenate => CoA (M00120)
- Heme biosynthesis, bacteria, glutamyl-tRNA => coproporphyrin III => heme (M00926)
